One carbon pool by folate in Weissella cibaria
Subsystem of 137591.34 (emmamglass/ProbioticsAndWomensHealth), a genome-scale metabolic model of Weissella cibaria. It holds 12 reactions and 10 genes.
The model file names no subsystems; reactions are grouped by the subsystem or pathway that their identifiers have in BiGG, VMH, KEGG or MetaCyc, so a group may be only a fragment of its pathway.
The model names genes by KEGG entries, such as lcn:C270_04450. These are probably homologs, not this organism's own genes.

1. 5-Formyltetrahydrofolate Cyclo-Ligase, EC 6.3.3.2
   5-Formyltetrahydrofolate + ATP → 5-10-Methenyltetrahydrofolate + ADP + Phosphate  (cytosol)
   Genes: lcn:C270_04450 or wcb:AO080_04475

2. Methenyltetrahydrofolate Cyclohydrolase, EC 3.5.4.9
   H+ + 10-Formyltetrahydrofolate ⇌ H2O + 5-10-Methenyltetrahydrofolate  (cytosol)
   Genes: wcb:AO080_05175

3. Methylenetetrahydrofolate Dehydrogenase (Nadp+), EC 1.5.1.5
   NADPH + 5-10-Methenyltetrahydrofolate ⇌ NADP + 5-10-Methylenetetrahydrofolate  (cytosol)
   Genes: wcb:AO080_05175

4. N2-Formyl-N1-(5-phospho-D-ribosyl)glycinamide formyltransferase, EC 2.1.2.2
   2 H+ + Tetrahydrofolate + N-Formyl-GAR ⇌ H2O + 5-10-Methenyltetrahydrofolate + GAR  (cytosol)
   Genes: wcb:AO080_05600

5. 5,6,7,8-Tetrahydrofolate:Nadp+ Oxidoreductase, EC 1.5.1.3
   Folate + 2 NADPH + 2 H+ ⇌ Tetrahydrofolate + 2 NADP  (cytosol)
   Genes: orn:DV701_17960 or wcb:AO080_08800

6. 5,6,7,8-tetrahydrofolate:NADP+ oxidoreductase, EC 1.5.1.3
   NADP + Tetrahydrofolate ⇌ NADPH + H+ + Dihydrofolate  (cytosol)
   Genes: orn:DV701_17960 or wcb:AO080_08800

7. Dihydrofolate:NAD+ oxidoreductase, EC 1.5.1.3
   Dihydrofolate + NAD ⇌ NADH + H+ + Folate  (cytosol)
   Genes: orn:DV701_17960 or wcb:AO080_08800

8. 5,6,7,8-Tetrahydrofolate:NAD+ oxidoreductase, EC 1.5.1.3
   2 NAD + Tetrahydrofolate ⇌ 2 NADH + 2 H+ + Folate  (cytosol)
   Genes: orn:DV701_17960 or wcb:AO080_08800

9. Dihydrofolate:NADP+ oxidoreductase, EC 1.5.1.3
   NADP + Dihydrofolate ⇌ NADPH + H+ + Folate  (cytosol)
   Genes: orn:DV701_17960 or wcb:AO080_08800

10. 5,6,7,8-Tetrahydrofolate:NAD+ oxidoreductase, EC 1.5.1.3
   NADH + H+ + Dihydrofolate ⇌ NAD + Tetrahydrofolate  (cytosol)
   Genes: orn:DV701_17960 or wcb:AO080_08800

11. 10-Formyltetrahydrofolate:L-methionyl-tRNA N-formyltransferase, EC 2.1.2.9
   10-Formyltetrahydrofolate + L-Methionyl-tRNA ⇌ N-Formylmethionyl-tRNA + H+ + Tetrahydrofolate  (cytosol)
   Genes: eat:EAT1b_2867 or wcb:AO080_05825

12. Formate--Tetrahydrofolate Ligase, EC 6.3.4.3
   ATP + Formate + Tetrahydrofolate ⇌ ADP + Phosphate + 10-Formyltetrahydrofolate  (cytosol)
   Genes: wcb:AO080_05615 or asac:ATHSA_0965